One subsystem of Lactobacillus plantarum WCFS1 (zimmmermann-kogadeeva-group/GEMsembler), a genome-scale metabolic model of Lactiplantibacillus plantarum WCFS1: 7 reactions and 13 genes.
The model file names no subsystems; reactions are grouped by the subsystem or pathway that their identifiers have in BiGG, VMH, KEGG or MetaCyc, so a group may be only a fragment of its pathway.

1. Alanine Racemase, EC 5.1.1.1
   L-alanine <=> D-alanine  (cytoplasm)
   Genes: 220668.9.431.peg

2. D-alanine--D-alanine ligase (EC 6.3.2.4)
   2 D-alanine + ATP => ADP + D-Alanyl-D-alanine + H+ + phosphate  (cytoplasm)
   Genes: 220668.9.peg.1982

3. Asparagine Synthase (Glutamine-Hydrolysing), EC 6.3.5.4
   L-aspartate + ATP + L-glutamine + H2O => AMP + L-asparagine + L-glutamate + H+ + Diphosphate  (cytoplasm)
   Genes: 220668.9.2577_12.peg or 220668.9.833_12.peg

4. L-Asparagine Amidohydrolase / Cyanoamino Acid Metabolism / Nitrogen Metabolism Ec:3.5.1.1 Ec:3.5.1.38
   L-asparagine + H2O => L-aspartate + Ammonium  (cytoplasm)
   Genes: 220668.9.2291_15.peg

5. asparagine synthetase, EC 6.3.1.1
   L-aspartate + ATP + Ammonium => AMP + L-asparagine + H+ + Diphosphate  (cytoplasm)
   Genes: 220668.9.814.peg

6. L-aspartase, EC 4.3.1.1
   L-aspartate => Fumarate + Ammonium  (cytoplasm)
   Genes: 220668.9.peg.1952 or 220668.9.peg.2368 or 220668.9.peg.2505 or 220668.9.peg.832

7. Aspartate Transaminase, EC 2.6.1.1
   2-Oxoglutarate + L-aspartate <=> L-glutamate + Oxaloacetate  (cytoplasm)
   Genes: 220668.9.1182.peg or 220668.9.1467.peg or 220668.9.2246.peg

Genes: 220668.9.peg.1982, 220668.9.431.peg, 220668.9.2577_12.peg, 220668.9.833_12.peg, 220668.9.814.peg, 220668.9.peg.1952, 220668.9.peg.2368, 220668.9.peg.2505, 220668.9.peg.832, 220668.9.1182.peg, 220668.9.1467.peg, 220668.9.2246.peg, 220668.9.2291_15.peg

Subsystem: Alanine and Aspartate Metabolism